160422_test (tlawrence3/Tasmanian-Devil): Starch and sucrose metabolism
Organism: Saccharomyces cerevisiae S288C
3 reactions and 10 genes.
The model file names no subsystems; reactions are grouped by the subsystem or pathway that their identifiers have in BiGG, VMH, KEGG or MetaCyc, so a group may be only a fragment of its pathway.

- 1 3 beta D Glucan + H2O -> D_Glucose in the cytosol. Endo 1 3 beta glucan glucohydrase, encoded by BGL2 [YGR282C].
- 1 3 beta D Glucan + H2O -> D_Glucose in the extracellular space. Exo 1 3 beta glucan glucohydrase, encoded by SPR1 [YOR190W] or EXG2 [YDR261C] or EXG1 [YLR300W].
- H2O + Maltose -> 2 D_Glucose in the cytosol. Alpha glucosidase (EC 3.2.1.20), encoded by MAL32 [YBR299W] or MAL12 [YGR292W] or IMA4 [YJL221C] or IMA1 [YGR287C] or IMA3 [YIL172C] or IMA5 [YJL216C].